Path2Models BMID000000141882: Biosynthesis of unsaturated fatty acids
Organism: Bacteroides salanitronis (strain DSM 18170 / JCM 13567 / BL78)
6 reactions and 10 genes.
The model assigns no subsystems; reactions are grouped by the KEGG pathway of their KEGG reaction, so a group may be only a fragment of its pathway. Arrows are two-way because the pipeline did not curate directions.

reaction | equation | compartment | EC | gene rule | PMID
R07765 | H(+) + NADH(2-) + (2E)-Octadecenoyl-[acp] <=> Octadecanoyl-[acyl-carrier protein] + NAD(+) | intracellular | 1.3.1.93 | Bacsa_1662 or Bacsa_3602 | -
R07764 | H2O + (2E)-Octadecenoyl-[acp] <=> 3-Hydroxyoctadecanoyl-[acp] | intracellular | 4.2.1.134 | Bacsa_3281 | -
R07763 | H(+) + 3-Oxostearoyl-[acp] + NADPH <=> 3-Hydroxyoctadecanoyl-[acp] + NADP(+) | intracellular | 1.1.1.100 | Bacsa_2971 or Bacsa_3283 | -
R07759 | H(+) + 3-oxooctadecanoyl-CoA(4-) + NADPH <=> 3-hydroxyoctadecanoyl-CoA(4-) + NADP(+) | intracellular | 1.1.1.-, 1.1.1.211, 1.1.1.330 | Bacsa_2971 or Bacsa_3283 | -
R07762 | CO(2) + 3-Oxostearoyl-[acp] + holo-[acyl-carrier protein] <=> carboxyacetyl-[acyl-carrier protein] + palmitoyl-[acyl-carrier protein] | intracellular | 2.3.1.179, 2.3.1.199, 2.3.1.41 | Bacsa_2234 or Bacsa_3278 | -
Palmitoyl-CoA hydrolase | H2O + palmitoyl-CoA <=> H(+) + palmitate + CoA | intracellular | 3.1.2.2, 3.1.2.22 | Bacsa_0194 or Bacsa_0938 or Bacsa_2054 | -

Genes: Bacsa_1662, Bacsa_3602, Bacsa_3281, Bacsa_2234, Bacsa_3278, Bacsa_2971, Bacsa_3283, Bacsa_0194, Bacsa_0938, Bacsa_2054